ST32111_grampos_2022gapclosed (jeremymchacon/comets_protocols): Membrane Metabolism
Organism: an organism or community that the file does not name
18 reactions and 6 genes.
The model file names no subsystems; reactions are grouped by the subsystem or pathway that their identifiers have in BiGG, VMH, KEGG or MetaCyc, so a group may be only a fragment of its pathway.

1. FACOALPHDCA
   ATP + Coenzyme A + Phenol palmitic acid => AMP + Diphosphate + Phenol palmitic coenzyme A  (cytosol)

2. FASm220
   3 H+ + (S)-Methylmalonyl-CoA + 2 Nicotinamide adenine dinucleotide phosphate - reduced + Arachidic acid => CO2 + Coenzyme A + H2O + 2 Nicotinamide adenine dinucleotide phosphate + Methyl behenic acid  (cytosol)
   Genes: ST2785553393

3. FASm240
   3 H+ + (S)-Methylmalonyl-CoA + 2 Nicotinamide adenine dinucleotide phosphate - reduced + Methyl behenic acid => CO2 + Coenzyme A + H2O + 2 Nicotinamide adenine dinucleotide phosphate + Dimethyl lignoceric acid  (cytosol)
   Genes: ST2785553393

4. FASm260
   3 H+ + (S)-Methylmalonyl-CoA + 2 Nicotinamide adenine dinucleotide phosphate - reduced + Dimethyl lignoceric acid => CO2 + Coenzyme A + H2O + 2 Nicotinamide adenine dinucleotide phosphate + Tri-methyl hexacosanoate  (cytosol)
   Genes: ST2785553393

5. FASm280
   3 H+ + (S)-Methylmalonyl-CoA + 2 Nicotinamide adenine dinucleotide phosphate - reduced + Tri-methyl hexacosanoate => CO2 + Coenzyme A + H2O + 2 Nicotinamide adenine dinucleotide phosphate + Tetra-methyl octacosanoate  (cytosol)
   Genes: ST2785553393

6. PDIMAS
   2 H+ + 2 Tetra-methyl octacosanoate + Phthiocerol A => 2 H2O + Phthiocerol dimycocerosate A (Mtb)  (cytosol)
   Genes: ST2785560422

7. PPDIMAS
   2 H+ + 2 Tetra-methyl octacosanoate + Phenolphtiocerol => 2 H2O + Phenol phthiocerol dimycocerosate (Mtb)  (cytosol)
   Genes: ST2785560422

8. PREPTHS2
   14 H+ + 2 Malonyl-CoA + 2 (S)-Methylmalonyl-CoA + 10 Nicotinamide adenine dinucleotide phosphate - reduced + Phenol palmitic acid ACP => 2 CO2 + 4 Coenzyme A + 5 H2O + 10 Nicotinamide adenine dinucleotide phosphate + Phenolic phthiocerol precursor bound ACP  (cytosol)
   Genes: G_ST2785553393 and ST2785554868 and ST2785559880

9. PREPPACPH
   H2O + Phenolic phthiocerol precursor bound ACP => Acyl carrier protein + H+ + Phenolic phthiocerol precursor  (cytosol)
   Genes: ST2785560607

10. ARACHTA
   Acyl carrier protein + Arachidyl coenzyme A <=> Coenzyme A + Eicosanoyl-ACP (n-C20:0)  (cytosol)

11. PREPTHS
   14 H+ + 2 Malonyl-CoA + 2 (S)-Methylmalonyl-CoA + 10 Nicotinamide adenine dinucleotide phosphate - reduced + Eicosanoyl-ACP (n-C20:0) => 2 CO2 + 4 Coenzyme A + 5 H2O + 10 Nicotinamide adenine dinucleotide phosphate + Phthiocerol precursor bound ACP  (cytosol)
   Genes: G_ST2785553393 and ST2785554868 and ST2785559880

12. PREPHACPH
   H2O + Phthiocerol precursor bound ACP => Acyl carrier protein + H+ + Phthiocerol precursor  (cytosol)
   Genes: ST2785560607

13. PREPTTA
   Acyl carrier protein + Phthiocerol precursor bound coenzyme A <=> Coenzyme A + Phthiocerol precursor bound ACP  (cytosol)

14. FACOALPREPH
   ATP + Coenzyme A + Phthiocerol precursor => AMP + Diphosphate + Phthiocerol precursor bound coenzyme A  (cytosol)
   Genes: ST2785560422

15. PHTHDLS
   H+ + Phthiocerol precursor => CO2 + Phthiodolone  (cytosol)

16. PHTHS
   S-Adenosyl-L-methionine + Nicotinamide adenine dinucleotide phosphate - reduced + Phthiodolone => S-Adenosyl-L-homocysteine + Nicotinamide adenine dinucleotide phosphate + Phthiocerol A  (cytosol)

17. PHTHDLS2
   H+ + Phenolic phthiocerol precursor => CO2 + Phenolic phthiodiolone  (cytosol)

18. PHTHS2
   S-Adenosyl-L-methionine + Nicotinamide adenine dinucleotide phosphate - reduced + Phenolic phthiodiolone => S-Adenosyl-L-homocysteine + Nicotinamide adenine dinucleotide phosphate + Phenolphtiocerol  (cytosol)

Genes: ST2785560422, ST2785553393, ST2785560607, G_ST2785553393, ST2785554868, ST2785559880